One subsystem of R_gnavus (DriesClose/Validation-PaRMMoSaHN), a genome-scale metabolic model of an organism or community that the file does not name: 4 reactions and 1 gene.

1. S-Adenosyl-L-homocysteine homocysteinylribohydrolase, EC 3.2.2.9
   H2O + S-Adenosyl-homocysteine <=> Adenine + S-Ribosylhomocysteine  (cytosol)
   Genes: BPNJPA_08345
   KEGG R00194; MetaNetX MNXR95625

2. Methylthioadenosine methylthioribohydrolase, EC 3.2.2.9, 3.2.2.16
   H2O + 5-Methylthioadenosine <=> Adenine + 5-Methylthio-D-ribose  (cytosol)
   Genes: BPNJPA_08345
   KEGG R01401; MetaNetX MNXR101744

3. 5'-deoxyadenosine nuclosidase, EC 3.2.2.9
   H2O + 5'-Deoxyadenosine <=> Adenine + 5'-deoxyribose  (cytosol)
   Genes: BPNJPA_08345
   MetaNetX MNXR95069

4. 5'-deoxyadenosine nuclosidase, EC 3.2.2.9
   H2O + 5'-Deoxyadenosine <=> Adenine + 5-Deoxy-D-ribose  (cytosol)
   Genes: BPNJPA_08345
   MetaNetX MNXR95069

Subsystem: 5'-deoxyadenosine degradation II